Fatty acid biosynthesis in an organism or community that the file does not name
Subsystem of hypothetical_demethylation_iNovo (GLBRC/iNovo), a genome-scale metabolic model of an organism or community that the file does not name. It holds 38 reactions and 12 genes.
The model file names no subsystems; reactions are grouped by the subsystem or pathway that their identifiers have in BiGG, VMH, KEGG or MetaCyc, so a group may be only a fragment of its pathway.

reaction | equation | compartment | EC | gene rule | PMID
acetyl-CoA:carbon-dioxide ligase (ADP-forming) | ATP + Acetyl-CoA + Bicarbonate + H+ -> ADP + Orthophosphate + Malonyl-CoA | cytosol | - | Saro_1300 or Saro_1860 or Saro_1861 or Saro_1903 or Saro_2078 or Saro_2079 | -
Malonyl-CoA:[acyl-carrier-protein] S-malonyltransferase | Malonyl-CoA + Acyl-carrier protein -> CoA + Malonyl-[acp] | cytosol | - | unknown gene | -
dodecanoyl-[acyl-carrier-protein]:malonyl-[acyl-carrier-protein] C-acyltransferase (decarboxylating) | Dodecanoyl-[acyl-carrier protein] + Malonyl-[acp] -> 3-Oxotetradecanoyl-[acp] + Carbon dioxide + Acyl-carrier protein | cytosol | - | IMGdownFabF | -
Octanoic acid generation | Octanoyl-[acp] + water <-> Acyl-carrier protein + octanoic acid | cytosol | - | unknown gene | -
(3R)-3-hydroxytetradecanoyl-[acyl-carrier-protein]:NADP+ oxidoreductase | (3R)-3-Hydroxytetradecanoyl-[acyl-carrier protein] + NADP+ <-> 3-Oxotetradecanoyl-[acp] + NADPH + H+ | cytosol | - | IMGdownFabG | -
butyryl-[acyl-carrier protein] malonyl-[acyl-carrier-protein] C-acyltransferase (decarboxylating) | Butyryl-[acp] + Malonyl-[acp] -> 3-Oxohexanoyl-[acp] + Carbon dioxide + Acyl-carrier protein | cytosol | - | IMGdownFabF | -
(3R)-3-hydroxyhexanoyl-[acyl-carrier-protein]:NADP+ oxidoreductase | (R)-3-Hydroxyhexanoyl-[acp] + NADP+ <-> 3-Oxohexanoyl-[acp] + NADPH + H+ | cytosol | - | IMGdownFabG | -
hexanoyl-[acyl-carrier protein]:malonyl-[acyl-carrier-protein] C-acyltransferase (decarboxylating) | Hexanoyl-[acp] + Malonyl-[acp] -> 3-Oxooctanoyl-[acp] + Carbon dioxide + Acyl-carrier protein | cytosol | - | IMGdownFabF | -
(3R)-3-hydroxyoctanoyl-[acyl-carrier-protein]:NADP+ oxidoreductase | (3R)-3-Hydroxyoctanoyl-[acyl-carrier protein] + NADP+ <-> 3-Oxooctanoyl-[acp] + NADPH + H+ | cytosol | - | IMGdownFabG | -
Octanoyl-[acyl-carrier protein]:malonyl-[acyl-carrier-protein] C-acyltransferase (decarboxylating) | Octanoyl-[acp] + Malonyl-[acp] -> 3-Oxodecanoyl-[acp] + Carbon dioxide + Acyl-carrier protein | cytosol | - | IMGdownFabF | -
3R)-3-hydroxydecanoyl-[acyl-carrier-protein]:NADP+ oxidoreductase | (3R)-3-Hydroxydecanoyl-[acyl-carrier protein] + NADP+ <-> 3-Oxodecanoyl-[acp] + NADPH | cytosol | - | IMGdownFabG | -
Decanoyl-[acyl-carrier protein]:malonyl-[acyl-carrier-protein] C-acyltransferase (decarboxylating) | Decanoyl-[acp] + Malonyl-[acp] -> 3-Oxododecanoyl-[acp] + Carbon dioxide + Acyl-carrier protein | cytosol | - | IMGdownFabF | -
(3R)-3-hydroxydodecanoyl-[acyl-carrier-protein]:NADP+ oxidoreductase | (R)-3-Hydroxydodecanoyl-[acp] + NADP+ <-> 3-Oxododecanoyl-[acp] + NADPH + H+ | cytosol | - | IMGdownFabG | -
Tetradecanoyl-[acyl-carrier protein]:malonyl-[acyl-carrier-protein] C-acyltransferase (decarboxylating) | Tetradecanoyl-[acp] + Malonyl-[acp] -> 3-Oxohexadecanoyl-[acp] + Acyl-carrier protein | cytosol | - | IMGdownFabF | -
(3R)-3-hydroxypalmitoyl-[acyl-carrier-protein]:NADP+ oxidoreductase | (3R)-3-Hydroxyhexadecanoyl-[acyl-carrier protein] + NADP+ <-> 3-Oxohexadecanoyl-[acp] + NADPH + H+ | cytosol | - | IMGdownFabG | -
oxostearoyl-acp formation | Hexadecanoyl-[acp] + Malonyl-[acp] -> 3-Oxooctadecanoyl-[acp] + Acyl-carrier protein + Carbon dioxide | cytosol | - | IMGdownFabF | -
oxostearoyl-acp reduction | 3-Oxooctadecanoyl-[acp] + NADPH + H+ <-> (R)-3-Hydroxyoctadecanoyl-[acp] + NADP+ | cytosol | - | IMGdownFabG | -
hydroxyoctadecanoyl-asp hydrolase | (R)-3-Hydroxyoctadecanoyl-[acp] <-> (2E)-Octadecenoyl-[acp] + water | cytosol | - | IMGdownFabZ | -
octadecanoyl-[acp]:NAD+ trans-2-oxidoreductase | (2E)-Octadecenoyl-[acp] + NADH + H+ <-> Octadecanoyl-[acyl-carrier protein] + NAD+ | cytosol | - | IMGdownFabIFabK | -
octadecanoyl-[acyl-carrier protein] hydrolase | Octadecanoyl-[acyl-carrier protein] + water -> Acyl-carrier protein + Octadecanoic acid | cytosol | - | IMGdownFASN | -
acetyl-CoA malonyl-[acyl-carrier protein] C-acetyltransferase (decarboxylating) | Acetyl-CoA + Malonyl-[acp] -> Acetoacetyl-[acyl-carrier protein] + CoA + Carbon dioxide | cytosol | - | IMGdownFabH | -
(3R)-3-hydroxybutanoyl-[acyl-carrier protein] NADP+ oxidoreductase | (3R)-3-Hydroxybutanoyl-[acyl-carrier protein] + NADP+ <-> Acetoacetyl-[acyl-carrier protein] + NADPH + H+ | cytosol | - | IMGdownFabG | -
hexadecanoyl-[acyl-carrier protein] hydrolase | Hexadecanoyl-[acp] + water -> Acyl-carrier protein + Hexadecanoic acid | cytosol | - | IMGdownFASN | -
(3R)-3-hydroxybutanoyl-[acyl-carrier-protein] hydro-lyase | (3R)-3-Hydroxybutanoyl-[acyl-carrier protein] <-> But-2-enoyl-[acyl-carrier protein] + water | cytosol | - | IMGdownFabZ | -
butyryl-[acp] NAD+ trans-2-oxidoreductase | Butyryl-[acp] + NAD+ <-> But-2-enoyl-[acyl-carrier protein] + NADH + H+ | cytosol | - | IMGdownFabIFabK | -
(3R)-3-hydroxydecanoyl-[acyl-carrier-protein] hydro-lyase | (3R)-3-Hydroxydecanoyl-[acyl-carrier protein] <-> trans-Dec-2-enoyl-[acp] + water | cytosol | - | IMGdownFabZ | -
decanoyl-[acp]:NAD+ trans-2-oxidoreductase | Decanoyl-[acp] + NAD+ <-> trans-Dec-2-enoyl-[acp] + NADH + H+ | cytosol | - | IMGdownFabIFabK | -
(3R)-3-hydroxyoctanoyl-[acyl-carrier-protein] hydro-lyase | (3R)-3-Hydroxyoctanoyl-[acyl-carrier protein] <-> trans-Oct-2-enoyl-[acp] + water | cytosol | - | IMGdownFabZ | -
octanoyl-[acp]:NAD+ trans-2-oxidoreductase | Octanoyl-[acp] + NAD+ <-> trans-Oct-2-enoyl-[acp] + NADH + H+ | cytosol | - | IMGdownFabIFabK | -
(3R)-3-hydroxypalmitoyl-[acyl-carrier-protein] hydro-lyase | (3R)-3-Hydroxyhexadecanoyl-[acyl-carrier protein] <-> trans-Hexadec-2-enoyl-[acp] + water | cytosol | - | IMGdownFabZ | -
hexadecanoyl-[acp]:NAD+ trans-2-oxidoreductase | Hexadecanoyl-[acp] + NAD+ <-> trans-Hexadec-2-enoyl-[acp] + NADH + H+ | cytosol | - | IMGdownFabIFabK | -
(3R)-3-hydroxytetradecanoyl-[acyl-carrier-protein] hydro-lyase | (3R)-3-Hydroxytetradecanoyl-[acyl-carrier protein] <-> trans-Tetradec-2-enoyl-[acp] + water | cytosol | - | IMGdownFabZ | -
tetradecanoyl-[acp]:NAD+ trans-2-oxidoreductase | Tetradecanoyl-[acp] + NAD+ <-> trans-Tetradec-2-enoyl-[acp] + NADH + H+ | cytosol | - | IMGdownFabIFabK | -
dodecanoyl-[acp]:NAD+ trans-2-oxidoreductase | Dodecanoyl-[acyl-carrier protein] + NAD+ <-> trans-Dodec-2-enoyl-[acp] + NADH + H+ | cytosol | - | IMGdownFabIFabK | -
(3R)-3-hydroxydodecanoyl-[acyl-carrier-protein] hydro-lyase | (R)-3-Hydroxydodecanoyl-[acp] <-> trans-Dodec-2-enoyl-[acp] + water | cytosol | - | IMGdownFabZ | -
(3R)-3-hydroxybutanoyl-[acyl-carrier-protein] hydro-lyase | (R)-3-Hydroxyhexanoyl-[acp] <-> trans-Hex-2-enoyl-[acp] + water | cytosol | - | IMGdownFabZ | -
hexanoyl-[acp]:NAD+ trans-2-oxidoreductase | Hexanoyl-[acp] + NAD+ <-> trans-Hex-2-enoyl-[acp] + NADH + H+ | cytosol | - | IMGdownFabIFabK | -
tetradecanoyl-[acyl-carrier protein] hydrolase | Tetradecanoyl-[acp] + water -> Acyl-carrier protein + Tetradecanoic acid | cytosol | - | IMGdownFASN | -

Genes: Saro_1300, Saro_1860, Saro_1861, Saro_1903, Saro_2078, Saro_2079, IMGdownFASN, IMGdownFabZ, IMGdownFabIFabK, IMGdownFabG, IMGdownFabF, IMGdownFabH